# Biosynthesis of cofactors - Allobaculum sp. Allo2
KEGG pathway allo01240
Organism: Allobaculum sp. Allo2 (Prokaryotes > Bacteria > other Bacillota > Allobaculum)
Projected from a reference pathway through KEGG orthologs, so not all of it need apply to this organism.
Only part of this genome's gene assignments is listed here.
Class: Pathway map

[C1-unit interconversion, prokaryotes (module M00140, partly present)]
1. Tetrahydrofolate => 5,10-Methylenetetrahydrofolate. Reaction R00945.
2. 5,10-Methylenetetrahydrofolate <=> 5,10-Methenyltetrahydrofolate. 5,10-Methylenetetrahydrofolate + NADP+ <=> 5,10-Methenyltetrahydrofolate + NADPH (R01220, EC 1.5.1.5). Catalysed by methylenetetrahydrofolate dehydrogenase (NADP+) / methenyltetrahydrofolate cyclohydrolase: folD (KWG61_14930).
3. 5,10-Methenyltetrahydrofolate <=> 10-Formyltetrahydrofolate. 5,10-Methenyltetrahydrofolate + H2O <=> 10-Formyltetrahydrofolate + H+ (R01655, EC 3.5.4.9). Catalysed by methylenetetrahydrofolate dehydrogenase (NADP+) / methenyltetrahydrofolate cyclohydrolase: folD.
4. 10-Formyltetrahydrofolate => Tetrahydrofolate. Tetrahydrofolate + Formate + ATP <=> ADP + Orthophosphate + 10-Formyltetrahydrofolate (R00943, EC 6.3.4.3). Catalysed by formate--tetrahydrofolate ligase: KWG61_11555.

[Further reactions]
- Riboflavin => FMN. ATP + Riboflavin <=> ADP + FMN (R00549, EC 2.7.1.26). Catalysed by riboflavin kinase / FMN adenylyltransferase: ribF (KWG61_10020).
- FMN => FAD. ATP + FMN <=> Diphosphate + FAD (R00161, EC 2.7.7.2). Catalysed by riboflavin kinase / FMN adenylyltransferase: ribF.
- 4-Amino-5-hydroxymethyl-2-methylpyrimidine diphosphate + 2-(2-Carboxy-4-methylthiazol-5-yl)ethyl phosphate => Thiamin monophosphate. 4-Amino-5-hydroxymethyl-2-methylpyrimidine diphosphate + 2-(2-Carboxy-4-methylthiazol-5-yl)ethyl phosphate <=> Thiamin monophosphate + Diphosphate + CO2 (R10712, EC 2.5.1.3). Catalysed by thiamine-phosphate pyrophosphorylase: thiE (KWG61_01030).
- Nicotinate D-ribonucleotide => Deamino-NAD+. ATP + Nicotinate D-ribonucleotide <=> Diphosphate + Deamino-NAD+ (R03005, EC 2.7.7.18). Catalysed by nicotinate-nucleotide adenylyltransferase: nadD (KWG61_00730).
- Dihydropteroate => Dihydrofolate. ATP + Dihydropteroate + L-Glutamate <=> ADP + Orthophosphate + Dihydrofolate (R02237, EC 6.3.2.12, 6.3.2.17). Catalysed by dihydrofolate synthase / folylpolyglutamate synthase: KWG61_00475.
- beta-D-Glucuronoside => D-Glucuronate. H2O + beta-D-Glucuronoside <=> D-Glucuronate + Alcohol (R01478, EC 3.2.1.31). Catalysed by beta-glucuronidase: KWG61_11085.
- L-Glutamine => Carbamoyl phosphate. 2 ATP + L-Glutamine + HCO3- + H2O <=> 2 ADP + Orthophosphate + L-Glutamate + Carbamoyl phosphate (R00575, EC 6.3.5.5). Catalysed by carbamoyl-phosphate synthase small subunit: carA (KWG61_01385).
- (S)-Dihydroorotate => Orotate. (S)-Dihydroorotate + NAD+ <=> Orotate + H+ + NADH (R01869, EC 1.3.1.14). Catalysed by dihydroorotate dehydrogenase electron transfer subunit: KWG61_01375.
- Orotate + 5-Phospho-alpha-D-ribose 1-diphosphate => Orotidine 5'-phosphate. Orotidine 5'-phosphate + Diphosphate <=> Orotate + 5-Phospho-alpha-D-ribose 1-diphosphate (R01870, EC 2.4.2.10). Catalysed by orotate phosphoribosyltransferase: pyrE (KWG61_01305).
- Orotidine 5'-phosphate => UMP. Orotidine 5'-phosphate <=> UMP + CO2 (R00965, EC 4.1.1.23). Catalysed by orotidine-5'-phosphate decarboxylase: pyrF (KWG61_01365).
- Dephospho-CoA => CoA. ATP + Dephospho-CoA <=> ADP + CoA (R00130, EC 2.7.1.24). Catalysed by dephospho-CoA kinase: coaE (KWG61_04715).
- IMP => N6-(1,2-Dicarboxyethyl)-AMP. GTP + IMP + L-Aspartate <=> GDP + Orthophosphate + N6-(1,2-Dicarboxyethyl)-AMP (R01135, EC 6.3.4.4). Catalysed by adenylosuccinate synthase: KWG61_05980.
- UMP <=> UDP. ATP + UMP <=> ADP + UDP (R00158, EC 2.7.4.22). Catalysed by uridylate kinase: pyrH (KWG61_06235).
- 4-Methyl-5-(2-phosphooxyethyl)thiazole + 4-Amino-5-hydroxymethyl-2-methylpyrimidine diphosphate => Thiamin monophosphate. 4-Amino-5-hydroxymethyl-2-methylpyrimidine diphosphate + 4-Methyl-5-(2-phosphooxyethyl)thiazole <=> Diphosphate + Thiamin monophosphate (R03223, EC 2.5.1.3). Catalysed by thiamine-phosphate pyrophosphorylase: thiE.
- Tetrahydrofolate <=> THF-L-glutamate. ATP + Tetrahydrofolate + L-Glutamate <=> ADP + Orthophosphate + THF-L-glutamate (R00942, EC 6.3.2.17). Catalysed by dihydrofolate synthase / folylpolyglutamate synthase: KWG61_00475.
- Thiamine => 5-(2-Hydroxyethyl)-4-methylthiazole + 4-Amino-5-hydroxymethyl-2-methylpyrimidine. Thiamine + H2O <=> 4-Amino-5-hydroxymethyl-2-methylpyrimidine + 5-(2-Hydroxyethyl)-4-methylthiazole + H+ (R02133, EC 3.5.99.2). Catalysed by thiaminase (transcriptional activator TenA): tenA (KWG61_01055).
- 5-(2-Hydroxyethyl)-4-methylthiazole => 4-Methyl-5-(2-phosphooxyethyl)thiazole. ATP + 5-(2-Hydroxyethyl)-4-methylthiazole <=> ADP + 4-Methyl-5-(2-phosphooxyethyl)thiazole (R04448, EC 2.7.1.50). Catalysed by hydroxyethylthiazole kinase: KWG61_01020.
- THF-polyglutamate <=> THF-polyglutamate. ATP + THF-polyglutamate(n) + L-Glutamate <=> ADP + Orthophosphate + THF-polyglutamate(n+1) (R04241, EC 6.3.2.17). Catalysed by dihydrofolate synthase / folylpolyglutamate synthase: KWG61_00475.
